AGORA2 Salmonella enterica subsp enterica serovar Enteritidis str CDC 2010K 1791: Ascorbate and aldarate metabolism
Organism: Salmonella enterica subsp enterica serovar Enteritidis str CDC 2010K 1791
6 reactions and 4 genes.

1. L-ascorbate 6-phosphate lactonase, EC 3.1.1.-
   L-ascorbate-6-phosphate + H2O → 3-keto-L-gulonate-6-phosphate + H+  (cytosol)
   Genes: SEEE1791_RS41480

2. galactarate dehydratase, EC 4.2.1.42
   D-Galactarate → 5-Dehydro-4-deoxy-D-glucarate + H2O  (cytosol)
   Genes: SEEE1791_RS26435

3. 5-dehydro-4-deoxyglucarate aldolase, EC 4.1.2.20
   5-Dehydro-4-deoxy-D-glucarate → 2-Hydroxy-3-oxopropanoate + Pyruvate  (cytosol)
   Genes: SEEE1791_RS26440

4. 2-dehydro-3-deoxyglucarate aldolase (EC 4.1.2.20)
   2-Hydroxy-3-oxopropanoate + Pyruvate ⇌ 2-Dehydro-3-deoxy-D-glucarate  (cytosol)
   Genes: SEEE1791_RS26440

5. glucarate dehydratase, EC 4.2.1.40
   D-glucarate(2-) → 5-Dehydro-4-deoxy-D-glucarate + H2O  (cytosol)
   Genes: SEEE1791_RS29915

6. D-glucarate hydro-lyase, EC 4.2.1.40
   D-glucarate(2-) → 2-Dehydro-3-deoxy-D-glucarate + H2O  (cytosol)
   Genes: SEEE1791_RS29915